Path2Models BMID000000141746: genome-scale metabolic model of Rickettsia prowazekii str. GvV257
Generated automatically from KEGG and MetaCyc with the SuBliMinaL Toolbox for the Path2Models project (PMID 24180668). The file also holds 513 placeholder transport steps without genes, one for each metabolite, which are not listed.

The model has 376 reactions, 969 metabolites and 180 genes. Metabolites by compartment: intracellular 469, extracellular 467, biomass 33.
The model assigns no subsystems; reactions are grouped by the KEGG pathway of their KEGG reaction, so a group may be only a fragment of its pathway. Arrows are two-way because the pipeline did not curate directions.

Subsystems (reactions, genes):
- Fatty acid biosynthesis: 42, 7
- Purine metabolism: 27, 22
- Pyrimidine metabolism: 26, 24
- Citrate cycle (TCA cycle): 22, 18
- Aminoacyl-tRNA biosynthesis: 22, 25
- Carbon fixation pathways in prokaryotes: 21, 26
- Fatty acid degradation: 19, 3
- Ubiquinone and other terpenoid-quinone biosynthesis: 19, 9
- Pyruvate metabolism: 18, 19
- Valine, leucine and isoleucine degradation: 17, 12
- Fatty acid elongation: 13, 2
- Peptidoglycan biosynthesis: 13, 9
- Lysine biosynthesis: 11, 10
- Porphyrin and chlorophyll metabolism: 11, 11
- Folate biosynthesis: 11, 5
- Glyoxylate and dicarboxylate metabolism: 10, 9
- Butanoate metabolism: 10, 14
- Glycine, serine and threonine metabolism: 10, 8
- Glycerophospholipid metabolism: 10, 8
- Lipopolysaccharide biosynthesis: 10, 9
- Biotin metabolism: 10, 5
- Biosynthesis of unsaturated fatty acids: 9, 6
- One carbon pool by folate: 9, 5
- Carbon fixation in photosynthetic organisms: 8, 5
- Alanine, aspartate and glutamate metabolism: 8, 3
- Valine, leucine and isoleucine biosynthesis: 8, 2
- Reactions with no subsystem: 7, 13
- Propanoate metabolism: 7, 8
- Methane metabolism: 7, 9
- Cysteine and methionine metabolism: 7, 4
- Phenylalanine, tyrosine and tryptophan biosynthesis: 7, 1
- Amino sugar and nucleotide sugar metabolism: 7, 5
- Glycolysis / Gluconeogenesis: 6, 8
- Arginine and proline metabolism: 6, 3
- Cyanoamino acid metabolism: 6, 2
- Phenylalanine metabolism: 6, 2
- Lysine degradation: 5, 4
- D-Glutamine and D-glutamate metabolism: 5, 5
- Nitrogen metabolism: 5, 3
- Tryptophan metabolism: 4, 3
- Benzoate degradation: 4, 3
- Terpenoid backbone biosynthesis: 4, 4
- Glutathione metabolism: 4, 3
- Starch and sucrose metabolism: 4, 2
- Lipoic acid metabolism: 4, 2
- Taurine and hypotaurine metabolism: 3, 4
- Pantothenate and CoA biosynthesis: 3, 3
- Glucosinolate biosynthesis: 3, 1
- Tyrosine metabolism: 3, 1
- Selenocompound metabolism: 3, 3
- Inositol phosphate metabolism: 3, 1
- Geraniol degradation: 2, 1
- Tropane, piperidine and pyridine alkaloid biosynthesis: 2, 1
- Isoquinoline alkaloid biosynthesis: 2, 1
- D-Alanine metabolism: 2, 2
- Streptomycin biosynthesis: 2, 2
- Nicotinate and nicotinamide metabolism: 2, 4
- Limonene and pinene degradation: 2, 1
- Caprolactam degradation: 2, 1
- Sulfur metabolism: 2, 1
- Aminobenzoate degradation: 1, 1
- Synthesis and degradation of ketone bodies: 1, 1
- Polycyclic aromatic hydrocarbon degradation: 1, 1
- Novobiocin biosynthesis: 1, 1
- Pentose and glucuronate interconversions: 1, 1
- Ascorbate and aldarate metabolism: 1, 1
- Fructose and mannose metabolism: 1, 1
- Polyketide sugar unit biosynthesis: 1, 1
- Glycerolipid metabolism: 1, 1
- beta-Alanine metabolism: 1, 1
- Pentose phosphate pathway: 1, 1
- Phenylpropanoid biosynthesis: 1, 1
- Toluene degradation: 1, 1

Biomass reaction BIOMASS_REACTION: glycine + L-tyrosine zwitterion + L-aspartate(1-) + L-lysinium(1+) + L-threonine zwitterion + L-isoleucine zwitterion + L-leucine zwitterion + L-valine zwitterion + L-argininium(1+) + L-asparagine zwitterion + glutamate(1-) + L-glutamine zwitterion + L-proline + L-histidine zwitterion + L-alanine zwitterion + L-serine + L-cysteine zwitterion + L-methionine zwitterion + L-phenylalanine + L-tryptophan zwitterion + AMP + GMP(3-) + CMP + UMP(2-) + dAMP + dGMP(2-) + dCMP(2-) + dTMP + glycogen + ATP => ADP + phosphate + biomass